A KEGG organism pathway
Organism: Natrinema versiforme (Prokaryotes > Archaea > Methanobacteriota > Natrinema) (part 2 of 2)
Derived from the reference map by orthology, which does not show that the pathway is active here.

Further reactions
- Phosphoenolpyruvate <=> Enolpyruvoyl-2-diphospho-5'-guanosine. Phosphoenolpyruvate + GTP <=> Enolpyruvoyl-2-diphospho-5'-guanosine + Diphosphate (R12646, EC 2.7.7.105). Catalysed by 2-phospho-L-lactate/phosphoenolpyruvate guanylyltransferase: cofC.
- Enolpyruvoyl-2-diphospho-5'-guanosine + 7,8-Didemethyl-8-hydroxy-5-deazariboflavin <=> Dehydro coenzyme F420-0. Enolpyruvoyl-2-diphospho-5'-guanosine + 7,8-Didemethyl-8-hydroxy-5-deazariboflavin <=> GMP + Dehydro coenzyme F420-0 (R12648, EC 2.7.8.28). Catalysed by LPPG:FO 2-phospho-L-lactate transferase: FEJ81_10100.
- Pyruvate <=> Acetyl-CoA. Pyruvate + CoA + NAD+ <=> Acetyl-CoA + CO2 + NADH + H+ (R00209, EC 1.2.1.104). Catalysed by pyruvate dehydrogenase E1 component subunit alpha: pdhA (FEJ81_01275); pyruvate dehydrogenase E1 component subunit beta: FEJ81_01280; dihydrolipoyl dehydrogenase: lpdA (FEJ81_01290); pyruvate dehydrogenase E2 component (dihydrolipoyllysine-residue acetyltransferase): FEJ81_01285.
- Succinate semialdehyde <=> Succinate. Succinate semialdehyde + NAD+ + H2O <=> Succinate + NADH + H+ (R00713, EC 1.2.1.16). Catalysed by succinate-semialdehyde dehydrogenase / glutarate-semialdehyde dehydrogenase: FEJ81_09630, FEJ81_13405, FEJ81_20655.
- Succinate semialdehyde <=> Succinate. Succinate semialdehyde + NADP+ + H2O <=> Succinate + NADPH + H+ (R00714, EC 1.2.1.16, 1.2.1.79). Catalysed by succinate-semialdehyde dehydrogenase / glutarate-semialdehyde dehydrogenase: FEJ81_09630, FEJ81_13405, FEJ81_20655.
- (S)-3-Hydroxybutanoyl-CoA <=> Acetoacetyl-CoA. (S)-3-Hydroxybutanoyl-CoA + NADP+ <=> Acetoacetyl-CoA + NADPH + H+ (R01976, EC 1.1.1.157). Catalysed by 3-hydroxybutyryl-CoA dehydrogenase: FEJ81_13340, FEJ81_17060, FEJ81_21110.
- L-Glutamate <=> L-Glutamine. 2 L-Glutamate + 2 Oxidized ferredoxin <=> L-Glutamine + 2-Oxoglutarate + 2 Reduced ferredoxin + 2 H+ (R00021, EC 1.4.7.1). Catalysed by glutamate synthase (ferredoxin): gltB (FEJ81_02705).
- L-Glutamate <=> 2-Oxoglutarate. L-Glutamate + NAD+ + H2O <=> 2-Oxoglutarate + Ammonia + NADH + H+ (R00243, EC 1.4.1.3). Catalysed by glutamate dehydrogenase (NAD(P)+): FEJ81_04020, FEJ81_05585, FEJ81_13430, FEJ81_14295.
- 2-Oxoglutarate <=> Succinyl-CoA. 2-Oxoglutarate + CoA + NAD+ <=> Succinyl-CoA + CO2 + NADH + H+ (R08549, EC 1.2.1.105). Catalysed by dihydrolipoyl dehydrogenase: lpdA.
- 4-Aminobutanoate <=> Succinate semialdehyde. 4-Aminobutanoate + 2-Oxoglutarate <=> Succinate semialdehyde + L-Glutamate (R01648, EC 2.6.1.19). Catalysed by 4-aminobutyrate aminotransferase: FEJ81_03990, FEJ81_11370; 4-aminobutyrate aminotransferase / (S)-3-amino-2-methylpropionate transaminase / 5-aminovalerate transaminase: FEJ81_05760.
- L-Glutamate <=> L-Glutamyl-tRNA(Glu). tRNA(Glu) + L-Glutamate + ATP <=> L-Glutamyl-tRNA(Glu) + Diphosphate + AMP (R05578, EC 6.1.1.17). Catalysed by glutamyl-tRNA synthetase: FEJ81_08740.
- L-Glutamyl-tRNA(Glu) <=> (S)-4-Amino-5-oxopentanoate. L-Glutamyl-tRNA(Glu) + NADPH + H+ <=> (S)-4-Amino-5-oxopentanoate + tRNA(Glu) + NADP+ (R04109, EC 1.2.1.70). Catalysed by glutamyl-tRNA reductase: FEJ81_03210.
- (S)-4-Amino-5-oxopentanoate <=> 5-Aminolevulinate. 5-Aminolevulinate <=> (S)-4-Amino-5-oxopentanoate (R02272, EC 5.4.3.8). Catalysed by glutamate-1-semialdehyde 2,1-aminomutase: FEJ81_18140, FEJ81_21480.
- 5-Aminolevulinate <=> Porphobilinogen. 2 5-Aminolevulinate <=> Porphobilinogen + 2 H2O (R00036, EC 4.2.1.24). Catalysed by porphobilinogen synthase: hemB (FEJ81_18130).
- Porphobilinogen <=> Hydroxymethylbilane. 4 Porphobilinogen + H2O <=> Hydroxymethylbilane + 4 Ammonia (R00084, EC 2.5.1.61). Catalysed by hydroxymethylbilane synthase: hemC (FEJ81_18160).
- Hydroxymethylbilane <=> Uroporphyrinogen III. Hydroxymethylbilane <=> Uroporphyrinogen III + H2O (R03165, EC 4.2.1.75). Catalysed by uroporphyrinogen-III synthase: FEJ81_18170, FEJ81_19215.
- Uroporphyrinogen III <=> Precorrin 2. 2 S-Adenosyl-L-methionine + Uroporphyrinogen III <=> 2 S-Adenosyl-L-homocysteine + Precorrin 2 (R03194, EC 2.1.1.107). Catalysed by uroporphyrin-III C-methyltransferase: cobA (FEJ81_18165).
- 3-Phospho-D-glycerate <=> 3-Phosphonooxypyruvate. 3-Phospho-D-glycerate + NAD+ <=> 3-Phosphonooxypyruvate + NADH + H+ (R01513, EC 1.1.1.95). Catalysed by D-3-phosphoglycerate dehydrogenase / 2-oxoglutarate reductase: FEJ81_00490, FEJ81_09025.
- D-Glyceraldehyde 3-phosphate <=> 3-Phospho-D-glycerate. D-Glyceraldehyde 3-phosphate + NADP+ + H2O <=> 3-Phospho-D-glycerate + NADPH + H+ (R01058, EC 1.2.1.90). Catalysed by glyceraldehyde-3-phosphate dehydrogenase [NAD(P)+]: FEJ81_11090.
- D-Glyceraldehyde 3-phosphate <=> 3-Phospho-D-glycerate. D-Glyceraldehyde 3-phosphate + NAD+ + H2O <=> 3-Phospho-D-glycerate + NADH + H+ (R10860, EC 1.2.1.90). Catalysed by glyceraldehyde-3-phosphate dehydrogenase [NAD(P)+]: FEJ81_11090.
- Glycerone phosphate <=> Methylglyoxal. Glycerone phosphate <=> Methylglyoxal + Orthophosphate (R01016, EC 4.2.3.3). Catalysed by methylglyoxal synthase: FEJ81_04365.
- D-Ribose 5-phosphate <=> 5-Phospho-alpha-D-ribose 1-diphosphate. ATP + D-Ribose 5-phosphate <=> AMP + 5-Phospho-alpha-D-ribose 1-diphosphate (R01049, EC 2.7.6.1). Catalysed by ribose-phosphate pyrophosphokinase: FEJ81_00445.
- L-Serine <=> O-Acetyl-L-serine. L-Serine + Acetyl-CoA <=> O-Acetyl-L-serine + CoA (R00586, EC 2.3.1.30). Catalysed by serine O-acetyltransferase: cysE (FEJ81_18375).
- Hydrogen sulfide + O-Acetyl-L-serine <=> Acetate + L-Cysteine. O-Acetyl-L-serine + Hydrogen sulfide <=> L-Cysteine + Acetate (R00897, EC 2.5.1.47). Catalysed by cysteine synthase: FEJ81_11320.
- L-Serine <=> 5,10-Methylenetetrahydromethanopterin. L-Serine + 5,6,7,8-Tetrahydromethanopterin <=> 5,10-Methylenetetrahydromethanopterin + Glycine + H2O (R09099, EC 2.1.2.1). Catalysed by glycine hydroxymethyltransferase: FEJ81_00125, FEJ81_11420.
- 2-Phospho-D-glycerate <=> 3-Phospho-D-glycerate (R01518, EC 5.4.2.12). Catalysed by 2,3-bisphosphoglycerate-independent phosphoglycerate mutase: FEJ81_14635.
- alpha-D-Glucose 6-phosphate <=> beta-D-Fructose 6-phosphate (R02740, EC 5.3.1.9). Catalysed by glucose-6-phosphate isomerase: FEJ81_02165.
- 4-Hydroxybenzoate <=> Phenol. 4-Hydroxybenzoate <=> Phenol + CO2 (R01238, EC 4.1.1.61). Catalysed by flavin prenyltransferase: FEJ81_19675.
- Formate <=> CO2. Formate + NAD+ <=> H+ + CO2 + NADH (R00519, EC 1.17.1.9). Catalysed by formate dehydrogenase major subunit: FEJ81_17550.
- 2,3-Dihydroxytoluene <=> 2-Hydroxy-6-keto-2,4-heptadienoate. 2,3-Dihydroxytoluene + Oxygen <=> 2-Hydroxy-6-keto-2,4-heptadienoate (R04089, EC 1.13.11.2). Catalysed by catechol 2,3-dioxygenase: FEJ81_14855, FEJ81_19345.
- Formaldehyde <=> Formate. Formaldehyde + NAD+ + H2O <=> Formate + NADH + H+ (R00604, EC 1.2.1.46). Catalysed by glutathione-independent formaldehyde dehydrogenase: FEJ81_13590.
- Coenzyme F420 <=> Reduced coenzyme F420. Coenzyme F420 + Hydrogen <=> Reduced coenzyme F420 (R03025, EC 1.12.98.1). Catalysed by coenzyme F420 hydrogenase subunit beta: FEJ81_18045.
- D-Gluconic acid <=> 2-Keto-D-gluconic acid. D-Gluconic acid + FAD <=> 2-Keto-D-gluconic acid + FADH2 (R01741, EC 1.1.99.3). Catalysed by gluconate 2-dehydrogenase alpha chain: FEJ81_14395; gluconate 2-dehydrogenase gamma chain: FEJ81_14400.
- L-Aspartate 4-semialdehyde <=> (2S,4S)-4-Hydroxy-2,3,4,5-tetrahydrodipicolinate. L-Aspartate 4-semialdehyde + Pyruvate <=> (2S,4S)-4-Hydroxy-2,3,4,5-tetrahydrodipicolinate + H2O (R10147, EC 4.3.3.7). Catalysed by 4-hydroxy-tetrahydrodipicolinate synthase: FEJ81_15470, FEJ81_16275, FEJ81_20645, FEJ81_20695, FEJ81_21970, FEJ81_21975, FEJ81_22200.
- L-2,4-Diaminobutanoate <=> 1,3-Diaminopropane. L-2,4-Diaminobutanoate <=> 1,3-Diaminopropane + CO2 (R07650, EC 4.1.1.86). Catalysed by L-2,4-diaminobutyrate decarboxylase: FEJ81_17905.
- 5-Hydroxyectoine <=> (2S,3S)-2-Acetamido-3-hydroxy-4-aminobutyrate. 5-Hydroxyectoine + H2O <=> (2S,3S)-2-Acetamido-3-hydroxy-4-aminobutyrate (R13638, EC 3.5.4.44). Catalysed by ectoine hydrolase: FEJ81_04025.
- 3-Oxopimeloyl-CoA <=> Glutaryl-CoA. 3-Oxopimeloyl-CoA + CoA <=> Glutaryl-CoA + Acetyl-CoA (R05586, EC 2.3.1.16). Catalysed by acetyl-CoA acyltransferase: FEJ81_13675, FEJ81_17055, FEJ81_17185.
- Urate <=> 5-Hydroxyisourate. Urate + Oxygen + H2O <=> 5-Hydroxyisourate + Hydrogen peroxide (R02106, EC 1.7.3.3). Catalysed by urate oxidase / 2-oxo-4-hydroxy-4-carboxy-5-ureidoimidazoline decarboxylase: pucL (FEJ81_21285).
- 5-Hydroxyisourate <=> 5-Hydroxy-2-oxo-4-ureido-2,5-dihydro-1H-imidazole-5-carboxylate. 5-Hydroxyisourate + H2O <=> 5-Hydroxy-2-oxo-4-ureido-2,5-dihydro-1H-imidazole-5-carboxylate (R06601, EC 3.5.2.17). Catalysed by 5-hydroxyisourate hydrolase: uraH (FEJ81_21280).
- 5-Hydroxy-2-oxo-4-ureido-2,5-dihydro-1H-imidazole-5-carboxylate <=> (S)-Allantoin. 5-Hydroxy-2-oxo-4-ureido-2,5-dihydro-1H-imidazole-5-carboxylate <=> (S)-Allantoin + CO2 (R06604, EC 4.1.1.97). Catalysed by urate oxidase / 2-oxo-4-hydroxy-4-carboxy-5-ureidoimidazoline decarboxylase: pucL.
- (S)-Allantoin <=> Allantoate. (S)-Allantoin + H2O <=> Allantoate (R02425, EC 3.5.2.5). Catalysed by allantoinase: allB (FEJ81_07110).
- Urea <=> HCO3- + Ammonia. Urea + 2 H2O <=> HCO3- + 2 Ammonia (R13420, EC 3.5.1.5). Catalysed by urease subunit alpha: ureC (FEJ81_21370); urease subunit beta: FEJ81_21375.
- Ammonia <=> L-Glutamine. ATP + L-Glutamate + Ammonia <=> ADP + Orthophosphate + L-Glutamine (R00253, EC 6.3.1.2). Catalysed by glutamine synthetase: glnA (FEJ81_02395), glnA (FEJ81_05815), FEJ81_10300.
- 1,3,7-Trimethyluric acid <=> 3,6,8-Trimethylallantoin. 1,3,7-Trimethyluric acid + Oxygen + 2 H2O <=> 3,6,8-Trimethylallantoin + CO2 + Hydrogen peroxide (R07981, EC 1.7.3.3). Catalysed by urate oxidase / 2-oxo-4-hydroxy-4-carboxy-5-ureidoimidazoline decarboxylase: pucL.
- Thiosulfate <=> Sulfite. Thiosulfate + Cyanide ion <=> Sulfite + Thiocyanate (R01931, EC 2.8.1.1). Catalysed by thiosulfate/3-mercaptopyruvate sulfurtransferase: FEJ81_17830, FEJ81_17835; thiosulfate sulfurtransferase: FEJ81_17650.
- Parapyruvate <=> Pyruvate. Parapyruvate <=> 2 Pyruvate (R00008, EC 4.1.3.17). Catalysed by 4-hydroxy-4-methyl-2-oxoglutarate aldolase: FEJ81_22080.
- UDP-glucose <=> UDP-glucuronate. UDP-glucose + H2O + 2 NAD+ <=> UDP-glucuronate + 2 NADH + 2 H+ (R00286, EC 1.1.1.22). Catalysed by UDPglucose 6-dehydrogenase: FEJ81_05150.
- 4-Carboxy-4-hydroxy-2-oxoadipate <=> Pyruvate + Oxaloacetate. 4-Carboxy-4-hydroxy-2-oxoadipate <=> Oxaloacetate + Pyruvate (R00350, EC 4.1.3.17). Catalysed by 4-hydroxy-4-methyl-2-oxoglutarate aldolase: FEJ81_22080.
- O-Phospho-L-serine <=> L-Serine. O-Phospho-L-serine + H2O <=> L-Serine + Orthophosphate (R00582, EC 3.1.3.3). Catalysed by phosphoserine phosphatase: serB (FEJ81_00500).
- Ethanol <=> Acetaldehyde. Ethanol + NAD+ <=> Acetaldehyde + NADH + H+ (R00754, EC 1.1.1.1). Catalysed by alcohol dehydrogenase, propanol-preferring: FEJ81_07705, FEJ81_08280.
- D-Fructose <=> D-Fructose 1-phosphate. ATP + D-Fructose <=> ADP + D-Fructose 1-phosphate (R00866, EC 2.7.1.3). Catalysed by ketohexokinase: FEJ81_15740.
- D-Fructose 1-phosphate <=> Glycerone phosphate. D-Fructose 1-phosphate <=> Glycerone phosphate + D-Glyceraldehyde (R02568, EC 4.1.2.13). Catalysed by fructose-bisphosphate aldolase, class I: FEJ81_05020, FEJ81_13350; fructose-bisphosphate aldolase / 2-amino-3,7-dideoxy-D-threo-hept-6-ulosonate synthase: FEJ81_15780.
- beta-D-Glucose <=> beta-D-Glucose 6-phosphate. ATP + beta-D-Glucose <=> ADP + beta-D-Glucose 6-phosphate (R01600, EC 2.7.1.2). Catalysed by glucokinase: FEJ81_03585.
- alpha-D-Glucose <=> alpha-D-Glucose 6-phosphate. ATP + alpha-D-Glucose <=> ADP + alpha-D-Glucose 6-phosphate (R01786, EC 2.7.1.2). Catalysed by glucokinase: FEJ81_03585.
- D-Glucose 1-phosphate <=> alpha-D-Glucose 6-phosphate (R00959, EC 5.4.2.2). Catalysed by phosphomannomutase / phosphoglucomutase: glmM (FEJ81_00460).
- myo-Inositol <=> 2,4,6/3,5-Pentahydroxycyclohexanone. myo-Inositol + NAD+ <=> 2,4,6/3,5-Pentahydroxycyclohexanone + NADH + H+ (R01183, EC 1.1.1.18). Catalysed by myo-inositol 2-dehydrogenase / D-chiro-inositol 1-dehydrogenase: FEJ81_06995.
- Benzoyl phosphate <=> Benzoate. Benzoyl phosphate + H2O <=> Benzoate + Orthophosphate (R01421, EC 3.6.1.7). Catalysed by acylphosphatase: FEJ81_06340.
- Pyridoxine <=> Pyridoxal. Pyridoxine + NADP+ <=> Pyridoxal + NADPH + H+ (R01708, EC 1.1.1.65). Catalysed by pyridoxine 4-dehydrogenase: FEJ81_16325.
- L-Homoserine <=> O-Phospho-L-homoserine. ATP + L-Homoserine <=> ADP + O-Phospho-L-homoserine (R01771, EC 2.7.1.39). Catalysed by homoserine kinase: FEJ81_03350.
- O-Phospho-L-homoserine <=> L-Threonine. O-Phospho-L-homoserine + H2O <=> L-Threonine + Orthophosphate (R01466, EC 4.2.3.1). Catalysed by threonine synthase: FEJ81_03945, FEJ81_04875, thrC (FEJ81_09090), FEJ81_17575.
- L-Threonine <=> Glycine. L-Threonine <=> Glycine + Acetaldehyde (R00751, EC 4.1.2.48). Catalysed by threonine aldolase: FEJ81_17675.
- L-Homoserine <=> L-Aspartate 4-semialdehyde. L-Homoserine + NAD+ <=> L-Aspartate 4-semialdehyde + NADH + H+ (R01773, EC 1.1.1.3). Catalysed by homoserine dehydrogenase: FEJ81_03605, FEJ81_22135.
- L-Homoserine <=> L-Aspartate 4-semialdehyde. L-Homoserine + NADP+ <=> L-Aspartate 4-semialdehyde + NADPH + H+ (R01775, EC 1.1.1.3). Catalysed by homoserine dehydrogenase: FEJ81_03605, FEJ81_22135.
- L-Homoserine <=> O-Succinyl-L-homoserine. Succinyl-CoA + L-Homoserine <=> CoA + O-Succinyl-L-homoserine (R01777, EC 2.3.1.46). Catalysed by homoserine O-acetyltransferase/O-succinyltransferase: metX (FEJ81_00515).
- N-Succinyl-LL-2,6-diaminoheptanedioate <=> LL-2,6-Diaminoheptanedioate. N-Succinyl-LL-2,6-diaminoheptanedioate + H2O <=> Succinate + LL-2,6-Diaminoheptanedioate (R02734, EC 3.5.1.18). Catalysed by succinyl-diaminopimelate desuccinylase: FEJ81_10995, FEJ81_15430.
- LL-2,6-Diaminoheptanedioate <=> meso-2,6-Diaminoheptanedioate (R02735, EC 5.1.1.7). Catalysed by diaminopimelate epimerase: dapF (FEJ81_15435).
- meso-2,6-Diaminoheptanedioate <=> L-Lysine. meso-2,6-Diaminoheptanedioate <=> L-Lysine + CO2 (R00451, EC 4.1.1.20). Catalysed by diaminopimelate decarboxylase: lysA (FEJ81_15440).
- D-Fructose <=> D-Fructose 1-phosphate. Protein N(pi)-phospho-L-histidine + D-Fructose <=> Protein histidine + D-Fructose 1-phosphate (R03232, EC 2.7.1.202). Catalysed by fructose PTS system EIIA component: FEJ81_05045; fructose PTS system EIIB component: FEJ81_05030; fructose PTS system EIIBC or EIIC component: FEJ81_05050.
- 2-Carboxy-2,5-dihydro-5-oxofuran-2-acetate <=> 2-Oxo-2,3-dihydrofuran-5-acetate. 2-Carboxy-2,5-dihydro-5-oxofuran-2-acetate <=> 2-Oxo-2,3-dihydrofuran-5-acetate + CO2 (R03470, EC 4.1.1.44). Catalysed by 4-carboxymuconolactone decarboxylase: FEJ81_09095.
- 3-Hydroxy-3-(4-methylpent-3-en-1-yl)glutaryl-CoA <=> 7-Methyl-3-oxo-6-octenoyl-CoA. 3-Hydroxy-3-(4-methylpent-3-en-1-yl)glutaryl-CoA <=> 7-Methyl-3-oxo-6-octenoyl-CoA + Acetate (R08090, EC 4.1.3.4). Catalysed by hydroxymethylglutaryl-CoA lyase: FEJ81_22625.
- 7-Methyl-3-oxo-6-octenoyl-CoA <=> 5-Methylhex-4-enoyl-CoA + Acetyl-CoA. 7-Methyl-3-oxo-6-octenoyl-CoA + CoA <=> 5-Methylhex-4-enoyl-CoA + Acetyl-CoA (R08091, EC 2.3.1.16). Catalysed by acetyl-CoA acyltransferase: FEJ81_13675, FEJ81_17055, FEJ81_17185.
- 5-Methyl-3-oxo-4-hexenoyl-CoA <=> 3-Methylcrotonyl-CoA. 5-Methyl-3-oxo-4-hexenoyl-CoA + CoA <=> 3-Methylcrotonyl-CoA + Acetyl-CoA (R08095, EC 2.3.1.16). Catalysed by acetyl-CoA acyltransferase: FEJ81_13675, FEJ81_17055, FEJ81_17185.
- 4-Hydroxyphenylglyoxylate <=> 4-Hydroxybenzaldehyde. 4-Hydroxyphenylglyoxylate <=> 4-Hydroxybenzaldehyde + CO2 (R02672, EC 4.1.1.7). Catalysed by benzoylformate decarboxylase: FEJ81_09240, FEJ81_22705.
- 2,3,4,5-Tetrahydrodipicolinate <=> (2S,4S)-4-Hydroxy-2,3,4,5-tetrahydrodipicolinate. 2,3,4,5-Tetrahydrodipicolinate + NAD+ + H2O <=> (2S,4S)-4-Hydroxy-2,3,4,5-tetrahydrodipicolinate + NADH + H+ (R04198, EC 1.17.1.8). Catalysed by 4-hydroxy-tetrahydrodipicolinate reductase: dapB (FEJ81_15465).
- 2,3,4,5-Tetrahydrodipicolinate <=> (2S,4S)-4-Hydroxy-2,3,4,5-tetrahydrodipicolinate. 2,3,4,5-Tetrahydrodipicolinate + NADP+ + H2O <=> (2S,4S)-4-Hydroxy-2,3,4,5-tetrahydrodipicolinate + NADPH + H+ (R04199, EC 1.17.1.8). Catalysed by 4-hydroxy-tetrahydrodipicolinate reductase: dapB.
- 2,3,4,5-Tetrahydrodipicolinate <=> N-Succinyl-2-L-amino-6-oxoheptanedioate. Succinyl-CoA + 2,3,4,5-Tetrahydrodipicolinate + H2O <=> CoA + N-Succinyl-2-L-amino-6-oxoheptanedioate (R04365, EC 2.3.1.117). Catalysed by 2,3,4,5-tetrahydropyridine-2,6-dicarboxylate N-succinyltransferase: FEJ81_15460.
- 3-Sulfocatechol <=> 2-Hydroxymuconate. 3-Sulfocatechol + Oxygen + H2O <=> 2-Hydroxymuconate + Sulfite (R07795, EC 1.13.11.2). Catalysed by catechol 2,3-dioxygenase: FEJ81_14855, FEJ81_19345.
- Ethanol <=> Acetaldehyde. Ethanol + 2 Ferricytochrome c <=> 2 Ferrocytochrome c + Acetaldehyde + 2 H+ (R05198, EC 1.1.2.8). Catalysed by alcohol dehydrogenase (cytochrome c): FEJ81_13575.
- 1,2-Dichloroethane <=> 2-Chloroethanol. 1,2-Dichloroethane + H2O <=> 2-Chloroethanol + Hydrochloric acid (R05284, EC 3.8.1.5). Catalysed by haloalkane dehalogenase: FEJ81_07970.
- 2-Chloroethanol <=> Chloroacetaldehyde. 2-Chloroethanol + 2 Ferricytochrome c <=> Chloroacetaldehyde + 2 Ferrocytochrome c + 2 H+ (R05285, EC 1.1.2.8). Catalysed by alcohol dehydrogenase (cytochrome c): FEJ81_13575.
- Chloroacetaldehyde <=> Chloroacetic acid. Chloroacetaldehyde + NAD+ + H2O <=> Chloroacetic acid + NADH + H+ (R05286, EC 1.2.1.3). Catalysed by aldehyde dehydrogenase (NAD+): FEJ81_08050, FEJ81_13460, FEJ81_16390, FEJ81_17325, FEJ81_21220, FEJ81_21490.
- Chloroacetic acid <=> Glycolate. Chloroacetic acid + H2O <=> Glycolate + Hydrochloric acid (R05287, EC 3.8.1.2). Catalysed by 2-haloacid dehalogenase: FEJ81_04375.
- trans-1,3-Dichloropropene <=> trans-3-Chloro-2-propene-1-ol. trans-1,3-Dichloropropene + H2O <=> trans-3-Chloro-2-propene-1-ol + Hydrochloric acid (R05367, EC 3.8.1.5). Catalysed by haloalkane dehalogenase: FEJ81_07970.
- trans-3-Chloro-2-propene-1-ol <=> trans-3-Chloroallyl aldehyde. trans-3-Chloro-2-propene-1-ol + NAD+ <=> trans-3-Chloroallyl aldehyde + NADH + H+ (R05233, EC 1.1.1.1). Catalysed by alcohol dehydrogenase, propanol-preferring: FEJ81_07705, FEJ81_08280.
- trans-3-Chloroallyl aldehyde <=> trans-3-Chloroacrylic acid. trans-3-Chloroallyl aldehyde + H2O <=> trans-3-Chloroacrylic acid + 2 H+ (R05237, EC 1.2.1.3). Catalysed by aldehyde dehydrogenase (NAD+): FEJ81_08050, FEJ81_13460, FEJ81_16390, FEJ81_17325, FEJ81_21220, FEJ81_21490.
- cis-1,3-Dichloropropene <=> cis-3-Chloro-2-propene-1-ol. cis-1,3-Dichloropropene + H2O <=> cis-3-Chloro-2-propene-1-ol + Hydrochloric acid (R05368, EC 3.8.1.5). Catalysed by haloalkane dehalogenase: FEJ81_07970.
- cis-3-Chloro-2-propene-1-ol <=> cis-3-Chloroallyl aldehyde. cis-3-Chloro-2-propene-1-ol + NAD+ <=> cis-3-Chloroallyl aldehyde + NADH + H+ (R05234, EC 1.1.1.1). Catalysed by alcohol dehydrogenase, propanol-preferring: FEJ81_07705, FEJ81_08280.
- cis-3-Chloroallyl aldehyde <=> cis-3-Chloroacrylic acid. cis-3-Chloroallyl aldehyde + H2O <=> cis-3-Chloroacrylic acid + 2 H+ (R05238, EC 1.2.1.3). Catalysed by aldehyde dehydrogenase (NAD+): FEJ81_08050, FEJ81_13460, FEJ81_16390, FEJ81_17325, FEJ81_21220, FEJ81_21490.
- 1,3,4,6-Tetrachloro-1,4-cyclohexadiene <=> 2,4,5-Trichloro-2,5-cyclohexadiene-1-ol. 1,3,4,6-Tetrachloro-1,4-cyclohexadiene + H2O <=> 2,4,5-Trichloro-2,5-cyclohexadiene-1-ol + Hydrochloric acid (R05369, EC 3.8.1.5). Catalysed by haloalkane dehalogenase: FEJ81_07970.
- 2,4,5-Trichloro-2,5-cyclohexadiene-1-ol <=> 2,5-Dichloro-2,5-cyclohexadiene-1,4-diol. 2,4,5-Trichloro-2,5-cyclohexadiene-1-ol + H2O <=> 2,5-Dichloro-2,5-cyclohexadiene-1,4-diol + Hydrochloric acid (R05370, EC 3.8.1.5). Catalysed by haloalkane dehalogenase: FEJ81_07970.
- 3-Vinylcatechol <=> 2-Hydroxy-6-oxoocta-2,4,7-trienoate. 3-Vinylcatechol + Oxygen <=> 2-Hydroxy-6-oxoocta-2,4,7-trienoate (R05404, EC 1.13.11.2). Catalysed by catechol 2,3-dioxygenase: FEJ81_14855, FEJ81_19345.
- Benzoylacetyl-CoA <=> Benzoyl-CoA. Benzoylacetyl-CoA + CoA <=> Benzoyl-CoA + Acetyl-CoA (R05506, EC 2.3.1.16). Catalysed by acetyl-CoA acyltransferase: FEJ81_13675, FEJ81_17055, FEJ81_17185.
- 4-Chlorocatechol <=> 5-Chloro-2-hydroxymuconic semialdehyde. 4-Chlorocatechol + Oxygen <=> 5-Chloro-2-hydroxymuconic semialdehyde (R05406, EC 1.13.11.2). Catalysed by catechol 2,3-dioxygenase: FEJ81_14855, FEJ81_19345.
- D-Mannonate <=> 2-Dehydro-3-deoxy-D-gluconate. D-Mannonate <=> 2-Dehydro-3-deoxy-D-gluconate + H2O (R05606, EC 4.2.1.8). Catalysed by mannonate dehydratase: FEJ81_21755, FEJ81_21895, FEJ81_21995.
- 1-Hydroxymethylnaphthalene <=> 1-Naphthaldehyde. 1-Hydroxymethylnaphthalene + NAD+ <=> 1-Naphthaldehyde + NADH + H+ (R06917, EC 1.1.1.1). Catalysed by alcohol dehydrogenase, propanol-preferring: FEJ81_07705, FEJ81_08280.
- (2-Naphthyl)methanol <=> 2-Naphthaldehyde. (2-Naphthyl)methanol + NAD+ <=> 2-Naphthaldehyde + NADH + H+ (R06927, EC 1.1.1.1). Catalysed by alcohol dehydrogenase, propanol-preferring: FEJ81_07705, FEJ81_08280.
- alpha-Oxo-benzeneacetic acid <=> Benzaldehyde. alpha-Oxo-benzeneacetic acid <=> Benzaldehyde + CO2 (R01764, EC 4.1.1.7). Catalysed by benzoylformate decarboxylase: FEJ81_09240, FEJ81_22705.
- beta-1,2,3,4,5,6-Hexachlorocyclohexane <=> beta-2,3,4,5,6-Pentachlorocyclohexanol. beta-1,2,3,4,5,6-Hexachlorocyclohexane + H2O <=> beta-2,3,4,5,6-Pentachlorocyclohexanol + Hydrochloric acid (R07669, EC 3.8.1.5). Catalysed by haloalkane dehalogenase: FEJ81_07970.
- beta-2,3,4,5,6-Pentachlorocyclohexanol <=> beta-2,3,5,6-Tetrachloro-1,4-cyclohexanediol. beta-2,3,4,5,6-Pentachlorocyclohexanol + H2O <=> beta-2,3,5,6-Tetrachloro-1,4-cyclohexanediol + Hydrochloric acid (R07670, EC 3.8.1.5). Catalysed by haloalkane dehalogenase: FEJ81_07970.
- 2,4-Diamino-6-nitrotoluene <=> 2,4-Diamino-6-hydroxylaminotoluene (R08034, EC 1.2.7.1). Catalysed by pyruvate ferredoxin oxidoreductase alpha subunit: FEJ81_13640; pyruvate ferredoxin oxidoreductase beta subunit: FEJ81_13635.
- 1D-chiro-Inositol <=> 1-Keto-D-chiro-inositol. 1D-chiro-Inositol + NAD+ <=> 1-Keto-D-chiro-inositol + NADH + H+ (R09951, EC 1.1.1.369). Catalysed by myo-inositol 2-dehydrogenase / D-chiro-inositol 1-dehydrogenase: FEJ81_06995.
- 2-Furoate <=> 2-Furoyl-CoA. ATP + 2-Furoate + CoA <=> AMP + Diphosphate + 2-Furoyl-CoA (R02986, EC 6.2.1.31). Catalysed by 2-furoate---CoA ligase: FEJ81_19715, FEJ81_19735.
- 2-Furoyl-CoA <=> S-(5-Hydroxy-2-furoyl)-CoA. 2-Furoyl-CoA + Acceptor + H2O <=> S-(5-Hydroxy-2-furoyl)-CoA + Reduced acceptor (R02987, EC 1.3.99.8). Catalysed by 2-furoyl-CoA dehydrogenase large subunit: FEJ81_19730.
- 3,24-Dioxocholest-4-en-26-oyl-CoA <=> 3-Oxochol-4-en-24-oyl-CoA. 3,24-Dioxocholest-4-en-26-oyl-CoA + CoA <=> 3-Oxochol-4-en-24-oyl-CoA + Propanoyl-CoA (R13467, EC 2.3.1.16). Catalysed by acetyl-CoA acyltransferase: FEJ81_13675, FEJ81_17055, FEJ81_17185.
- 3,22-Dioxochol-4-en-24-oyl-CoA <=> 3-Oxopregnene-20-carboxyl-CoA. 3,22-Dioxochol-4-en-24-oyl-CoA + CoA <=> 3-Oxopregnene-20-carboxyl-CoA + Acetyl-CoA (R13471, EC 2.3.1.16). Catalysed by acetyl-CoA acyltransferase: FEJ81_13675, FEJ81_17055, FEJ81_17185.
- 3-[(3aS,4S,5R,7aS)-5-Hydroxy-7a-methyl-1-oxooctahydro-1H-inden-4-yl]-3-oxopropanoyl-CoA <=> (3aS,4S,5R,7aS)-5-Hydroxy-7a-methyl-1-oxooctahydro-1H-indene-4-carboxyl-CoA + Acetyl-CoA. 3-[(3aS,4S,5R,7aS)-5-Hydroxy-7a-methyl-1-oxooctahydro-1H-inden-4-yl]-3-oxopropanoyl-CoA + CoA <=> (3aS,4S,5R,7aS)-5-Hydroxy-7a-methyl-1-oxooctahydro-1H-indene-4-carboxyl-CoA + Acetyl-CoA (R13479, EC 2.3.1.16). Catalysed by acetyl-CoA acyltransferase: FEJ81_13675, FEJ81_17055, FEJ81_17185.
- 9-Carboxy-6-methyl-3,7-dioxononanoyl-CoA <=> 7-Carboxy-4-methyl-5-oxoheptanoyl-CoA. 9-Carboxy-6-methyl-3,7-dioxononanoyl-CoA + CoA <=> 7-Carboxy-4-methyl-5-oxoheptanoyl-CoA + Acetyl-CoA (R13483, EC 2.3.1.16). Catalysed by acetyl-CoA acyltransferase: FEJ81_13675, FEJ81_17055, FEJ81_17185.

Other genes on the map
- FEJ81_17100: CoA transferase [K01796; EC 5.1.99.4]
- FEJ81_08500: zinc-binding dehydrogenase [K22969; EC 1.1.1.47]
- FEJ81_03155: cupin domain-containing protein [K26933; EC 4.2.99.25]
- FEJ81_16125: cupin domain-containing protein [K26933; EC 4.2.99.25]

This pathway is Microbial metabolism in diverse environments - Natrinema versiforme.
KEGG pathway nvr01120

Modules complete in this genome
- F420 biosynthesis, archaea (M00378)
- Assimilatory nitrate reduction, nitrate => ammonia (M00531)
- CAM (Crassulacean acid metabolism), dark (M00168)
- Semi-phosphorylative Entner-Doudoroff pathway, gluconate => glycerate-3P (M00308)

Related pathways
- Glycolysis / Gluconeogenesis; Citrate cycle (TCA cycle); Pentose phosphate pathway; Fructose and mannose metabolism; Ascorbate and aldarate metabolism; Purine metabolism; Glycine, serine and threonine metabolism; Lysine biosynthesis; Lysine degradation; Tyrosine metabolism; Phenylalanine metabolism; Chlorocyclohexane and chlorobenzene degradation; Benzoate degradation; Furfural degradation; Inositol phosphate metabolism; Pyruvate metabolism; Xylene degradation; Chloroalkane and chloroalkene degradation; Aminobenzoate degradation; Glyoxylate and dicarboxylate metabolism; Methane metabolism; Carbon fixation pathways in prokaryotes; Vitamin B6 metabolism; Nicotinate and nicotinamide metabolism; Atrazine degradation; Pinene, camphor and geraniol degradation; Nitrogen metabolism; Sulfur metabolism
